Terpenoid backbone biosynthesis - Brucella suis ZW043
KEGG pathway bsw00900
Organism: Brucella suis ZW043 (Prokaryotes > Bacteria > Alphaproteobacteria > Brucella)
Projected from a reference pathway through KEGG orthologs, so not all of it need apply to this organism.
Class: Metabolism > Metabolism of terpenoids and polyketides

C5 isoprenoid biosynthesis, non-mevalonate pathway (module M00096, partly present)
(1) D-Glyceraldehyde 3-phosphate + Pyruvate <=> 1-Deoxy-D-xylulose 5-phosphate. Pyruvate + D-Glyceraldehyde 3-phosphate <=> 1-Deoxy-D-xylulose 5-phosphate + CO2 (R05636, EC 2.2.1.7). Catalysed by 1-deoxy-D-xylulose-5-phosphate synthase: IY71_02230.
(2) 1-Deoxy-D-xylulose 5-phosphate => 2-C-Methyl-D-erythritol 4-phosphate. Reaction R05688. No gene is listed for this step.
(3) 2-C-Methyl-D-erythritol 4-phosphate => 4-(Cytidine 5'-diphospho)-2-C-methyl-D-erythritol. 2-C-Methyl-D-erythritol 4-phosphate + CTP <=> 4-(Cytidine 5'-diphospho)-2-C-methyl-D-erythritol + Diphosphate (R05633, EC 2.7.7.60). Catalysed by 2-C-methyl-D-erythritol 4-phosphate cytidylyltransferase / 2-C-methyl-D-erythritol 2,4-cyclodiphosphate synthase: ispDF (IY71_05570).
(4) 4-(Cytidine 5'-diphospho)-2-C-methyl-D-erythritol => 2-Phospho-4-(cytidine 5'-diphospho)-2-C-methyl-D-erythritol. 4-(Cytidine 5'-diphospho)-2-C-methyl-D-erythritol + ATP <=> 2-Phospho-4-(cytidine 5'-diphospho)-2-C-methyl-D-erythritol + ADP (R05634, EC 2.7.1.148). Catalysed by 4-diphosphocytidyl-2-C-methyl-D-erythritol kinase: IY71_02030.
(5) 2-Phospho-4-(cytidine 5'-diphospho)-2-C-methyl-D-erythritol => 2-C-Methyl-D-erythritol 2,4-cyclodiphosphate. 2-Phospho-4-(cytidine 5'-diphospho)-2-C-methyl-D-erythritol <=> 2-C-Methyl-D-erythritol 2,4-cyclodiphosphate + CMP (R05637, EC 4.6.1.12). Catalysed by 2-C-methyl-D-erythritol 4-phosphate cytidylyltransferase / 2-C-methyl-D-erythritol 2,4-cyclodiphosphate synthase: ispDF.
(6) 2-C-Methyl-D-erythritol 2,4-cyclodiphosphate => 1-Hydroxy-2-methyl-2-butenyl 4-diphosphate. 2-C-Methyl-D-erythritol 2,4-cyclodiphosphate + 2 Reduced ferredoxin <=> 1-Hydroxy-2-methyl-2-butenyl 4-diphosphate + H2O + 2 Oxidized ferredoxin (R08689, EC 1.17.7.1). Catalysed by (E)-4-hydroxy-3-methylbut-2-enyl-diphosphate synthase: ispG (IY71_08725). Alternatively: 1-Hydroxy-2-methyl-2-butenyl 4-diphosphate + H2O + Oxidized flavodoxin <=> 2-C-Methyl-D-erythritol 2,4-cyclodiphosphate + Reduced flavodoxin (R10859, EC 1.17.7.3). Catalysed by (E)-4-hydroxy-3-methylbut-2-enyl-diphosphate synthase: ispG.
(7) 1-Hydroxy-2-methyl-2-butenyl 4-diphosphate => Isopentenyl diphosphate. 1-Hydroxy-2-methyl-2-butenyl 4-diphosphate + 2 Reduced ferredoxin + 2 H+ <=> Isopentenyl diphosphate + 2 Oxidized ferredoxin + H2O (R05884, EC 1.17.7.4). Catalysed by 4-hydroxy-3-methylbut-2-en-1-yl diphosphate reductase: IY71_02420.
(8) Isopentenyl diphosphate <=> Dimethylallyl diphosphate. Reaction R01123. No gene is listed for this step.

C10-C20 isoprenoid biosynthesis, bacteria (module M00364, partly present)
(1) Dimethylallyl diphosphate + Isopentenyl diphosphate => Geranyl diphosphate. Dimethylallyl diphosphate + Isopentenyl diphosphate <=> Diphosphate + Geranyl diphosphate (R01658, EC 2.5.1.1). Catalysed by farnesyl diphosphate synthase: IY71_08720.
(2) Geranyl diphosphate + Isopentenyl diphosphate => trans,trans-Farnesyl diphosphate. Geranyl diphosphate + Isopentenyl diphosphate <=> Diphosphate + trans,trans-Farnesyl diphosphate (R02003, EC 2.5.1.10). Catalysed by farnesyl diphosphate synthase: IY71_08720.
(3) trans,trans-Farnesyl diphosphate + Isopentenyl diphosphate => Geranylgeranyl diphosphate. Reaction R02061. No gene is listed for this step.

Further reactions
* Acetyl-CoA <=> Acetoacetyl-CoA. 2 Acetyl-CoA <=> CoA + Acetoacetyl-CoA (R00238, EC 2.3.1.9). Catalysed by acetyl-CoA C-acetyltransferase: IY71_14980, IY71_08690, IY71_13325.
* 1-Hydroxy-2-methyl-2-butenyl 4-diphosphate => Dimethylallyl diphosphate. Dimethylallyl diphosphate + 2 Oxidized ferredoxin + H2O <=> 1-Hydroxy-2-methyl-2-butenyl 4-diphosphate + 2 Reduced ferredoxin + 2 H+ (R08210, EC 1.17.7.4). Catalysed by 4-hydroxy-3-methylbut-2-en-1-yl diphosphate reductase: IY71_02420.
* trans,trans-Farnesyl diphosphate => di-trans,poly-cis-Undecaprenyl diphosphate. trans,trans-Farnesyl diphosphate + 8 Isopentenyl diphosphate <=> di-trans,poly-cis-Undecaprenyl diphosphate + 8 Diphosphate (R06447, EC 2.5.1.31). Catalysed by undecaprenyl diphosphate synthase: IY71_05745.
* trans,trans-Farnesyl diphosphate => all-trans-Octaprenyl diphosphate. trans,trans-Farnesyl diphosphate + 5 Isopentenyl diphosphate <=> all-trans-Octaprenyl diphosphate + 5 Diphosphate (R09248, EC 2.5.1.90). Catalysed by octaprenyl-diphosphate synthase: IY71_02065.
